# Biosynthesis of cofactors - Paenibacillus azoreducens
KEGG pathway pazr01240
Organism: Paenibacillus azoreducens (Prokaryotes > Bacteria > Bacilli > Paenibacillus)
Derived from the reference map by orthology, which does not show that the pathway is active here.
Only part of this genome's gene assignments is listed here.
Class: Pathway map

Pyrimidine ribonucleotide biosynthesis, UMP => UDP/UTP,CDP/CTP (module M00052, partly present):
1. UMP <=> UDP. ATP + UMP <=> ADP + UDP (R00158, EC 2.7.4.22). Catalysed by uridylate kinase: pyrH_2 (PAJ34TS1_44260).
2. UDP <=> UTP. Reaction R00156.
3. UTP => CTP. ATP + UTP + Ammonia <=> ADP + Orthophosphate + CTP (R00571, EC 6.3.4.2). Catalysed by CTP synthase: pyrG (PAJ34TS1_64190). Alternatively: ATP + UTP + L-Glutamine + H2O <=> ADP + Orthophosphate + CTP + L-Glutamate (R00573, EC 6.3.4.2). Catalysed by CTP synthase: pyrG.
4. CTP <=> CDP. Reaction R00570.

Adenine ribonucleotide biosynthesis, IMP => ADP,ATP (module M00049, partly present):
1. IMP => N6-(1,2-Dicarboxyethyl)-AMP. GTP + IMP + L-Aspartate <=> GDP + Orthophosphate + N6-(1,2-Dicarboxyethyl)-AMP (R01135, EC 6.3.4.4). Catalysed by adenylosuccinate synthase: purA (PAJ34TS1_65810).
2. N6-(1,2-Dicarboxyethyl)-AMP => AMP. N6-(1,2-Dicarboxyethyl)-AMP <=> Fumarate + AMP (R01083, EC 4.3.2.2). Catalysed by adenylosuccinate lyase: purB (PAJ34TS1_08830).
3. AMP => ADP. Reaction R00127 or R00333.
4. ADP => ATP. Reaction R00331.

Further reactions:
- L-Glutamate => L-Glutamyl-tRNA(Glu). tRNA(Glu) + L-Glutamate + ATP <=> L-Glutamyl-tRNA(Glu) + Diphosphate + AMP (R05578, EC 6.1.1.24). Catalysed by nondiscriminating glutamyl-tRNA synthetase: gltX (PAJ34TS1_60700).
- L-Glutamyl-tRNA(Glu) => (S)-4-Amino-5-oxopentanoate. L-Glutamyl-tRNA(Glu) + NADPH + H+ <=> (S)-4-Amino-5-oxopentanoate + tRNA(Glu) + NADP+ (R04109, EC 1.2.1.70). Catalysed by glutamyl-tRNA reductase: hemA (PAJ34TS1_16770).
- Malonyl-[acp] methyl ester => 3-Ketoglutaryl-[acp] methyl ester. Malonyl-[acp] methyl ester + Malonyl-[acyl-carrier protein] <=> 3-Ketoglutaryl-[acp] methyl ester + CO2 + Acyl-carrier protein (R10115, EC 2.3.1.179). Catalysed by 3-oxoacyl-[acyl-carrier-protein] synthase II: fabF_2 (PAJ34TS1_46070).
- Glutaryl-[acp] methyl ester => 3-Ketopimeloyl-[acp] methyl ester. Glutaryl-[acp] methyl ester + Malonyl-[acyl-carrier protein] <=> 3-Ketopimeloyl-[acp] methyl ester + CO2 + Acyl-carrier protein (R10119, EC 2.3.1.179). Catalysed by 3-oxoacyl-[acyl-carrier-protein] synthase II: fabF_2.
- GTP => 2,5-Diamino-6-(5-phospho-D-ribosylamino)pyrimidin-4(3H)-one. GTP + 4 H2O <=> Formate + 2,5-Diamino-6-(5-phospho-D-ribosylamino)pyrimidin-4(3H)-one + 2 Orthophosphate (R00425, EC 3.5.4.25). Catalysed by 3,4-dihydroxy 2-butanone 4-phosphate synthase / GTP cyclohydrolase II: ribBA (PAJ34TS1_23270).
- D-Ribulose 5-phosphate => L-3,4-Dihydroxybutan-2-one 4-phosphate. D-Ribulose 5-phosphate <=> L-3,4-Dihydroxybutan-2-one 4-phosphate + Formate (R07281, EC 4.1.99.12). Catalysed by 3,4-dihydroxy 2-butanone 4-phosphate synthase / GTP cyclohydrolase II: ribBA.
- L-Glutamine => Carbamoyl phosphate. 2 ATP + L-Glutamine + HCO3- + H2O <=> 2 ADP + Orthophosphate + L-Glutamate + Carbamoyl phosphate (R00575, EC 6.3.5.5). Catalysed by carbamoyl-phosphate synthase large subunit: carB (PAJ34TS1_21060).
- Orotate + 5-Phospho-alpha-D-ribose 1-diphosphate => Orotidine 5'-phosphate. Orotidine 5'-phosphate + Diphosphate <=> Orotate + 5-Phospho-alpha-D-ribose 1-diphosphate (R01870, EC 2.4.2.10). Catalysed by orotate phosphoribosyltransferase: pyrE (PAJ34TS1_21080).
- 3-[(1-Carboxyvinyl)oxy]benzoate => 6-Amino-6-deoxyfutalosine. S-Adenosyl-L-methionine + 3-[(1-Carboxyvinyl)oxy]benzoate + H2O <=> 6-Amino-6-deoxyfutalosine + L-Methionine + HCO3- (R10667, EC 2.5.1.120). Catalysed by aminodeoxyfutalosine synthase: mqnE (PAJ34TS1_14940).
- Iminoaspartate => Quinolinate. Quinolinate + 2 H2O + Orthophosphate <=> Iminoaspartate + Glycerone phosphate (R04292, EC 2.5.1.72). Catalysed by quinolinate synthase: nadA (PAJ34TS1_64770).
- (8S)-3',8-Cyclo-7,8-dihydroguanosine 5'-triphosphate => Precursor Z. (8S)-3',8-Cyclo-7,8-dihydroguanosine 5'-triphosphate + H2O <=> Precursor Z + Diphosphate (R11372, EC 4.6.1.17). Catalysed by cyclic pyranopterin monophosphate synthase: moaC (PAJ34TS1_55710).
- D-Ribose 5-phosphate + D-Glyceraldehyde 3-phosphate + L-Glutamine => Pyridoxal phosphate. D-Ribose 5-phosphate + D-Glyceraldehyde 3-phosphate + L-Glutamine <=> Pyridoxal phosphate + L-Glutamate + 3 H2O + Orthophosphate (R10089, EC 4.3.3.6). Catalysed by pyridoxal 5'-phosphate synthase pdxS subunit: pdxS (PAJ34TS1_64550).
- L-Methionine => S-Adenosyl-L-methionine. Orthophosphate + Diphosphate + S-Adenosyl-L-methionine <=> ATP + L-Methionine + H2O (R00177, EC 2.5.1.6). Catalysed by S-adenosylmethionine synthetase: metK (PAJ34TS1_61690).
